# Glycerolipid metabolism - Treponema pallidum subsp. pallidum Sea 81-4
KEGG pathway tpas00561
Organism: Treponema pallidum subsp. pallidum Sea 81-4 (Prokaryotes > Bacteria > Spirochaetota > Treponema)
Derived from the reference map by orthology, which does not show that the pathway is active here.
Only part of this genome's gene assignments is listed here.
Class: Metabolism > Lipid metabolism

[Reactions]
  1-Acyl-sn-glycerol 3-phosphate => Phosphatidate. Phosphatidate + CoA <=> 1-Acyl-sn-glycerol 3-phosphate + Acyl-CoA (R02241, EC 2.3.1.51). Catalysed by 1-acyl-sn-glycerol-3-phosphate acyltransferase: TPSea814_000361.
